One subsystem of AGORA2 Streptococcus agalactiae MRI Z1 038, a genome-scale metabolic model of Streptococcus agalactiae MRI Z1 038, version 2.01: 26 reactions and 21 genes.

1. alcophosphamide:NAD+ oxidoreductase
   Aldophosphamide + H+ + NADH <=> Alcophosphamide + NAD+  (cytosol)
   Genes: SAG0145_RS214250 or SAG0145_RS214245 or QOR44_RS07990

2. 2-carboxybenzaldehyde dehydrogenase
   H2O + NAD+ + o-Formylbenzoic acid <=> 2 H+ + NADH + Phthalate  (cytosol)
   Genes: SAG0145_RS217195 or WP_000542450.1

3. cis-3-Chloro-2-propene-1-ol:NAD+ oxidoreductase
   cis-3-Chloro-2-propene-1-ol + NAD+ <=> cis-3-Chloroallyl aldehyde + H+ + NADH  (cytosol)
   Genes: SAG0145_RS214250 or SAG0145_RS214245 or QOR44_RS07990

4. Cyromazine hydrolase
   Cyclopropylmelamine + H2O + H+ <=> N-Cyclopropylammeline + Ammonium  (cytosol)
   Genes: SAG0145_RS211355

5. N-Cyclopropylammeline Hydrolase
   N-Cyclopropylammeline + H2O + H+ <=> N-Cyclopropylammelide + Ammonium  (cytosol)
   Genes: SAG0145_RS211355

6. N-Cyclopropylammelide Hydrolase
   N-Cyclopropylammelide + H2O + H+ <=> Cyanuric acid + Cyclopropylamine  (cytosol)
   Genes: SAG0145_RS211355

7. Dichloromethane chloride-lyase (chloride-hydrolysing)
   Dichloromethane + H2O <=> 2 Hydrochloric Acid + formaldehyde  (cytosol)
   Genes: WP_000149079.1 or SAG0145_RS212735

8. formaldehyde:NAD+ oxidoreductase (mycothiol-formylating)
   formaldehyde + Mycothiol + NAD+ <=> H+ + NADH + S-Formylmycothiol  (cytosol)
   Genes: WP_000542450.1 or SAG0145_RS217195

9. 5-deoxy-5-fluorocytidine aminohydrolase
   5-Deoxy-5-fluorocytidine + H2O + H+ <=> 5-Deoxy-5-fluorouridine + Ammonium  (cytosol)
   Genes: SAG0145_RS217695

10. N-Formimino-L-aspartate hydroxylase
   N-Formimino-L-aspartate <=> H2O + Imidazolone acetate  (cytosol)
   Genes: SAG0145_RS211770

11. 5-fluorouridine monophosphate:diphosphate phospho-alpha-D-ribosyl-transferase
   5-Fluorouracil + H+ + 5-Phospho-alpha-D-ribose 1-diphosphate <=> 5-Fluorouridine monophosphate + Diphosphate  (cytosol)
   Genes: SAG0145_RS214110 or WP_000220672.1

12. 2-Hydroxy-cyclohexan-1-one amidohydrolase
   epsilon-Caprolactam + H2O <=> 6-Aminohexanoate  (cytosol)
   Genes: SAG0145_RS211770

13. Trichloroethanol:NAD+ Oxidoreductase, EC 1.1.1.1
   Chloral Hydrate + H+ + NADH => Trichloroethanol + H2O + NAD+  (cytosol)
   Genes: SAG0145_RS214245 or QOR44_RS07990 or SAG0145_RS214250
   KEGG R07105

14. 4-Hydroxymethylsalicylaldehyde: NAD+ Oxidoreductase
   2-Hydroxy-4-hydroxymethyl-benzaldehyde + H2O + NAD+ <=> 4-Hydroxymethylsalicylate + 2 H+ + NADH  (cytosol)
   Genes: WP_000542450.1 or SAG0145_RS217195

15. 1-Hydroxy-2-naphthaldehyde: NAD+ Oxidoreductase
   1-Hydroxy-2-naphthaldehyde + H2O + NAD+ <=> 1-Hydroxy-2-naphthoate + 2 H+ + NADH  (cytosol)
   Genes: SAG0145_RS217195 or WP_000542450.1

16. 4-hydroxy-5-phenyltetrahydro-1,3-oxazin-2-one:NAD+ oxidoreductase
   4-Hydroxy-5-phenyltetrahydro-1,3-oxazin-2-one + NAD+ <=> 5-Phenyl-1,3-oxazinane-2,4-dione + H+ + NADH  (cytosol)
   Genes: SAG0145_RS214245 or QOR44_RS07990 or SAG0145_RS214250

17. ATP:5-methyldeoxycytidine-5-phosphate phosphotransferase
   ATP + Deoxy-5-methylcytidylate <=> 5-Methyldeoxycytidine diphosphate + ADP  (cytosol)
   Genes: pyrH

18. 3-Methylsalicylaldehyde: NAD+ Oxidoreductase
   H2O + 2-Hydroxy-3-methylbenzaldehyde + NAD+ <=> 3-Methylsalicylate + 2 H+ + NADH  (cytosol)
   Genes: WP_000542450.1 or SAG0145_RS217195

19. 1-Naphthaldehyde: NAD+ Oxidoreductase
   1-Naphthaldehyde + H2O + NAD+ <=> alpha-Naphthoic acid + 2 H+ + NADH  (cytosol)
   Genes: WP_000542450.1 or SAG0145_RS217195

20. 2-Naphthaldehyde: NAD+ Oxidoreductase
   2-Naphthaldehyde + H2O + NAD+ <=> beta-Naphthoic acid + 2 H+ + NADH  (cytosol)
   Genes: SAG0145_RS217195 or WP_000542450.1

21. 2-phenyl-1,3-propanediol monocarbamate:NAD+ oxidoreductase
   2-Phenyl-1,3-propanediol monocarbamate + NAD+ <=> 3-Carbamoyl-2-phenylpropionaldehyde + H+ + NADH  (cytosol)
   Genes: QOR44_RS07990 or SAG0145_RS214245 or SAG0145_RS214250

22. ATP:streptomycin 6-phosphotransferase
   ATP + Streptomycin <=> ADP + Streptomycin 6-phosphate  (cytosol)
   Genes: WP_000909523.1 or SAG0145_RS220215

23. Triacetolactone lactonohydrolase
   H2O + Triacetate lactone <=> Triacetate  (cytosol)
   Genes: SAG0145_RS214185

24. trans-3-Chloro-2-propene-1-ol:NAD+ oxidoreductase
   NAD+ + trans-3-Chloro-2-propene-1-ol <=> H+ + NADH + trans-3-Chloroallyl aldehyde  (cytosol)
   Genes: SAG0145_RS214245 or QOR44_RS07990 or SAG0145_RS214250

25. 6-thioinosine 5-monophosphate:NAD+ oxidoreductase
   6-Thioinosine 5-monophosphate + H2O + NAD+ <=> 6-Thioxanthine 5-monophosphate + H+ + NADH  (cytosol)
   Genes: WP_000073441.1

26. ATP:viomycin O-phosphotransferase
   ATP + Viomycin <=> ADP + H+ + O-Phosphoviomycin  (cytosol)
   Genes: WP_021075652.1 or WP_000833762.1 or WP_000744293.1 or SAG0145_RS215710

Subsystem: Xenobiotics metabolism